AGORA2 Enterococcus faecium C68: Valine, leucine, and isoleucine metabolism
Organism: Enterococcus faecium C68
9 reactions and 6 genes.

1. acetolactate synthase (ACLS), EC 2.2.1.6
   proton + 2 Pyruvate → (S)-2-Acetolactate + Carbon dioxide  (cytosol)
   Genes: WP_002289620.1
   MetaNetX MNXR68259

2. pyruvatethiamin diphosphate acetaldehydetransferase (ACLS_a), EC 2.2.1.6
   proton + Pyruvate + Thiamine diphosphate → Carbon dioxide + Hydroxy ethyl Thiamin diphosphate  (cytosol)
   Genes: EFXG_RS09845 or (EFXG_RS07720 and EFXG_RS07715) or WP_002289620.1
   MetaNetX MNXR73600

3. Isoleucine Transaminase (ILETA), EC 2.6.1.42
   2-Oxoglutarate + L-isoleucine ⇌ 3-methyl-2-oxopentanoate + L-glutamate  (cytosol)
   Genes: 565664.3.1008_18.peg
   Rhea 24804; KEGG R02199; MetaNetX MNXR96228

4. 2-oxoisovalerate dehydrogenase (acylating; 3-methyl-2-oxopentanoate) (OIVD3), EC 1.2.1.25
   3-methyl-2-oxopentanoate + Coenzyme A + Nicotinamide adenine dinucleotide → 2-methylbutanoyl-CoA(4-) + Carbon dioxide + Nicotinamide adenine dinucleotide - reduced  (cytosol)
   MetaNetX MNXR79602

5. Leucine Transaminase (LEUTA), EC 2.6.1.42, 2.6.1.6, 2.6.1.67
   2-Oxoglutarate + L-leucine ⇌ 4-methyl-2-oxopentanoate + L-glutamate  (cytosol)
   Genes: 565664.3.1008_18.peg
   Rhea 18324; KEGG R01090; MetaNetX MNXR96229

6. 2-oxoisovalerate dehydrogenase (acylating; 4-methyl-2-oxopentaoate) (OIVD1r), EC 1.2.1.25
   4-methyl-2-oxopentanoate + Coenzyme A + Nicotinamide adenine dinucleotide ⇌ Carbon dioxide + Isovaleryl-CoA + Nicotinamide adenine dinucleotide - reduced  (cytosol)
   MetaNetX MNXR3955

7. Valine Transaminase (VALTA), EC 2.6.1.42, 2.6.1.6
   2-Oxoglutarate + L-valine ⇌ 3-methyl-2-oxobutanoate + L-glutamate  (cytosol)
   Genes: 565664.3.1008_18.peg
   KEGG R01214; MetaNetX MNXR96230

8. Lipoamide synthase (LPAMS), EC 1.2.4.1
   S-Acetyldihydrolipoamide + Thiamine diphosphate → Hydroxy ethyl Thiamin diphosphate + lipoamide  (cytosol)
   Genes: EFXG_RS07720 and EFXG_RS07715
   MetaNetX MNXR79609

9. L-Valine carboxy-lyase (VALCL)
   proton + L-valine ⇌ Carbon dioxide + Isobutylamine  (cytosol)
   Genes: E6A31_RS02680